One subsystem of Lactobacillus jensenii DSM 20557 (Tjmoutinho/Lactobacillus), a genome-scale metabolic model of Lactobacillus jensenii DSM 20557: 3 reactions and 2 genes.
The model file names no subsystems; reactions are grouped by the subsystem or pathway that their identifiers have in BiGG, VMH, KEGG or MetaCyc, so a group may be only a fragment of its pathway.

reaction | equation | compartment | EC | gene rule | PMID
4-hydroxy-5-phenyltetrahydro-1,3-oxazin-2-one:NAD+ oxidoreductase | NAD + 4-Hydroxy-5-phenyltetrahydro-1,3-oxazin-2-one <-> NADH + H+ + 5-Phenyl-1,3-oxazinane-2,4-dione | cytosol | 1.1.1.1 | 1423762_._3_._peg_._1516 or 1423762_._3_._peg_._387 | -
alcophosphamide:NAD+ oxidoreductase | NADH + H+ + Aldophosphamide <-> NAD + Alcophosphamide | cytosol | 1.1.1.1 | 1423762_._3_._peg_._1516 or 1423762_._3_._peg_._387 | -
2-phenyl-1,3-propanediol monocarbamate:NAD+ oxidoreductase | NAD + 2-Phenyl-1,3-propanediol monocarbamate <-> NADH + H+ + 3-Carbamoyl-2-phenylpropionaldehyde | cytosol | 1.1.1.1 | 1423762_._3_._peg_._1516 or 1423762_._3_._peg_._387 | -

Genes: 1423762_._3_._peg_._1516, 1423762_._3_._peg_._387

Subsystem: Drug metabolism - cytochrome P450